One subsystem of Lactobacillus reuteri strain KLR2008 (Tjmoutinho/Lactobacillus), a genome-scale metabolic model of Limosilactobacillus reuteri: 13 reactions and 2 genes.
The model file names no subsystems; reactions are grouped by the subsystem or pathway that their identifiers have in BiGG, VMH, KEGG or MetaCyc, so a group may be only a fragment of its pathway.

1. (S)-3-Hydroxyhexadecanoyl-CoA:NAD+ oxidoreductase, EC 1.1.1.211, 1.1.1.35
   NAD + (S)-3-Hydroxyhexadecanoyl-CoA <=> NADH + H+ + 3-Oxopalmitoyl-CoA  (cytosol)
   Genes: 1598_._305_._peg_._1284 or 1598_._305_._peg_._1284

2. myristoyl-CoA:acetylCoA C-myristoyltransferase, EC 2.3.1.155, 2.3.1.16
   Acetyl-CoA + Myristoyl-CoA <=> CoA + 3-Oxopalmitoyl-CoA  (cytosol)
   Genes: 1598_._305_._peg_._895

3. Hexanoyl-CoA:acetyl-CoA C-acyltransferase, EC 2.3.1.16
   Acetyl-CoA + Hexanoyl-CoA <=> CoA + 3-Oxooctanoyl-CoA  (cytosol)
   Genes: 1598_._305_._peg_._895

4. (S)-Hydroxyoctanoyl-CoA:NAD+ oxidoreductase, EC 1.1.1.211, 1.1.1.35
   NAD + (S)-Hydroxyoctanoyl-CoA <=> NADH + H+ + 3-Oxooctanoyl-CoA  (cytosol)
   Genes: 1598_._305_._peg_._1284 or 1598_._305_._peg_._1284

5. (S)-3-Hydroxytetradecanoyl-CoA:NAD+ oxidoreductase, EC 1.1.1.211, 1.1.1.35
   NAD + (S)-3-Hydroxytetradecanoyl-CoA <=> NADH + H+ + 3-Oxotetradecanoyl-CoA  (cytosol)
   Genes: 1598_._305_._peg_._1284 or 1598_._305_._peg_._1284

6. Lauroyl-CoA:acetyl-CoA C-acyltransferase, EC 2.3.1.16
   Acetyl-CoA + Lauroyl-CoA <=> CoA + 3-Oxotetradecanoyl-CoA  (cytosol)
   Genes: 1598_._305_._peg_._895

7. (S)-Hydroxydecanoyl-CoA:NAD+ oxidoreductase, EC 1.1.1.211, 1.1.1.35
   NAD + (S)-Hydroxydecanoyl-CoA <=> NADH + H+ + 3-Oxodecanoyl-CoA  (cytosol)
   Genes: 1598_._305_._peg_._1284 or 1598_._305_._peg_._1284

8. Octanoyl-CoA:acetyl-CoA C-acyltransferase, EC 2.3.1.16
   Acetyl-CoA + Octanoyl-CoA <=> CoA + 3-Oxodecanoyl-CoA  (cytosol)
   Genes: 1598_._305_._peg_._895

9. Decanoyl-CoA:acetyl-CoA C-acyltransferase, EC 2.3.1.16
   Acetyl-CoA + Decanoyl-CoA <=> CoA + 3-Oxododecanoyl-CoA  (cytosol)
   Genes: 1598_._305_._peg_._895

10. (S)-3-Hydroxydodecanoyl-CoA:NAD+ oxidoreductase, EC 1.1.1.211, 1.1.1.35
   NAD + (S)-3-Hydroxydodecanoyl-CoA <=> NADH + H+ + 3-Oxododecanoyl-CoA  (cytosol)
   Genes: 1598_._305_._peg_._1284 or 1598_._305_._peg_._1284

11. (3S)-3-Hydroxyacyl-CoA:NAD+ oxidoreductase, EC 1.1.1.-, 1.1.1.211, 1.1.1.35
   NAD + (S)-3-Hydroxyacyl-CoA <=> NADH + H+ + 3-Oxoacyl-CoA  (cytosol)
   Genes: 1598_._305_._peg_._1284

12. (S)-Hydroxyhexanoyl-CoA:NAD+ oxidoreductase, EC 1.1.1.211, 1.1.1.35
   NAD + (S)-Hydroxyhexanoyl-CoA <=> NADH + H+ + 3-Oxohexanoyl-CoA  (cytosol)
   Genes: 1598_._305_._peg_._1284 or 1598_._305_._peg_._1284

13. butanoyl-CoA:acetyl-CoA C-butanoyltransferase, EC 2.3.1.16, 2.3.1.9
   Acetyl-CoA + Butyryl-CoA <=> CoA + 3-Oxohexanoyl-CoA  (cytosol)
   Genes: 1598_._305_._peg_._895 or 1598_._305_._peg_._895

Subsystem: Fatty acid elongation